One subsystem of AGORA2 Escherichia coli O111 H8 str CVM9602, a genome-scale metabolic model of Escherichia coli O111 H8 str CVM9602, version 2.01: 21 reactions and 26 genes.

1. Aminoacetone:Oxygen Oxidoreductase (Deaminating) (Flavin-Containing), EC 1.4.3.21, 1.4.3.4, 1.4.3.6
   ammonioacetone + H2O + O2 => Hydrogen peroxide + methylglyoxal + Ammonium  (cytosol)
   Genes: BC49_RS11705
   Rhea 28189; KEGG R02529; MetaNetX MNXR95149

2. aspartate kinase, irreversible
   L-aspartate + ATP => 4-Phospho-L-aspartate + ADP  (cytosol)
   Genes: 1165942.3.2424.peg or 1165942.3.3132.peg or 1165942.3.69.peg

3. aspartate-semialdehyde dehydrogenase, EC 1.2.1.11
   L-Aspartate 4-semialdehyde + NADP+ + phosphate <=> 4-Phospho-L-aspartate + H+ + NADPH  (cytosol)
   Genes: 1165942.3.3286_2.peg or 1165942.3.3799_2.peg
   MetaNetX MNXR832

4. choline dehydrogenase, EC 1.1.1.-, 1.1.1.1
   Choline + NAD+ => betaine aldehyde + H+ + NADH  (cytosol)
   Genes: BC49_RS14930
   Rhea 33054; KEGG R08557; MetaNetX MNXR96697

5. betaine-aldehyde dehydrogenase, EC 1.2.1.8
   betaine aldehyde + H2O + NAD+ => glycine betaine + 2 H+ + NADH  (cytosol)
   Genes: BC49_RS14935
   Rhea 15308; KEGG R02565; MetaNetX MNXR96237

6. betaine-aldehyde dehydrogenase, EC 1.2.1.8
   betaine aldehyde + H2O + NADP+ => glycine betaine + 2 H+ + NADPH  (cytosol)
   Genes: BC49_RS14935
   Rhea 30070; KEGG R02566; MetaNetX MNXR96238

7. homoserine dehydrogenase (NADH), EC 1.1.1.3
   L-homoserine + NAD+ <=> L-Aspartate 4-semialdehyde + H+ + NADH  (cytosol)
   Genes: 1165942.3.3132_1.peg or 1165942.3.69_1.peg
   MetaNetX MNXR3044

8. homoserine dehydrogenase (NADPH), EC 1.1.1.3
   L-homoserine + NADP+ <=> L-Aspartate 4-semialdehyde + H+ + NADPH  (cytosol)
   Genes: 1165942.3.3132.peg or 1165942.3.69.peg
   MetaNetX MNXR3045

9. homoserine kinase, EC 2.7.1.39
   ATP + L-homoserine => ADP + H+ + O-phosphonato-L-homoserine(2-)  (cytosol)
   Genes: 1165942.3.70_6.peg
   Rhea 13988; KEGG R01771; MetaNetX MNXR100737

10. Threonine Synthase, EC 4.2.3.1
   H2O + O-phosphonato-L-homoserine(2-) => phosphate + L-threonine  (cytosol)
   Genes: 1165942.3.71.peg
   KEGG R01466; MetaNetX MNXR104846

11. Threonine aldolase
   L-threonine => Acetaldehyde + Glycine  (cytosol)
   Genes: 1165942.3.1580.peg

12. glycine-cleavage complex, EC 1.4.4.2
   Glycine + H+ + Lipoylprotein => S-Aminomethyldihydrolipoylprotein + CO2  (cytosol)
   Genes: BC49_RS11245
   MetaNetX MNXR55549

13. glycine cleavage complex, EC 2.1.2.10
   S-Aminomethyldihydrolipoylprotein + 5,6,7,8-Tetrahydrofolate => Dihydrolipolprotein + 5,10-Methylenetetrahydrofolate + Ammonium  (cytosol)
   Genes: BC49_RS11235 and BC49_RS11240
   MetaNetX MNXR82977

14. glycine-cleavage complex, EC 1.8.1.4
   Dihydrolipolprotein + NAD+ => H+ + Lipoylprotein + NADH  (cytosol)
   Genes: BC49_RS23935 or (BC49_RS11245 and BC49_RS11240) or (unknown gene and BC49_RS11240 and unknown gene)
   MetaNetX MNXR2572

15. Glycine Hydroxymethyltransferase, Reversible, EC 2.1.2.1
   L-serine + 5,6,7,8-Tetrahydrofolate <=> Glycine + H2O + 5,10-Methylenetetrahydrofolate  (cytosol)
   Genes: 1165942.3.2159.peg
   Rhea 15484; KEGG R00945; MetaNetX MNXR100142

16. glycine C-acetyltransferase, EC 2.3.1.29
   Acetyl-CoA + Glycine <=> L-2-amino-3-oxobutanoic acid + CoA  (cytosol)
   Genes: 1165942.3.4811_5.peg or 1165942.3.503_4.peg
   MetaNetX MNXR69171

17. L-threonine dehydrogenase, EC 1.1.1.103
   NAD+ + L-threonine => L-2-amino-3-oxobutanoic acid + H+ + NADH  (cytosol)
   Genes: 1165942.3.504.peg
   MetaNetX MNXR69968

18. L-Threonine Deaminase, EC 4.3.1.19
   L-threonine => 2-Oxobutanoate + Ammonium  (cytosol)
   Genes: 1165942.3.1458_3.peg or 1165942.3.1843_2.peg
   KEGG R00996; MetaNetX MNXR104714

19. 3-Phospho-D-glycerateNAD+ 2-oxidoreductase, EC 1.1.1.95
   3-Phospho-D-glycerate + NAD+ <=> 3-phosphonatooxypyruvate(3-) + H+ + NADH  (cytosol)
   Genes: 1165942.3.4964.peg
   MetaNetX MNXR4184

20. Phosphoserine Transaminase, EC 2.6.1.52
   3-phosphonatooxypyruvate(3-) + L-glutamate => 2-Oxoglutarate + O-Phospho-L-serine  (cytosol)
   Genes: 1165942.3.1541_2.peg
   Rhea 14332; KEGG R04173; MetaNetX MNXR103225

21. Phosphoserine Phosphatase (L-Serine), EC 3.1.3.3
   H2O + O-Phospho-L-serine => phosphate + L-serine  (cytosol)
   Genes: 1165942.3.52_4.peg
   Rhea 21211; KEGG R00582; MetaNetX MNXR103260

Genes: BC49_RS11705, 1165942.3.3286_2.peg, 1165942.3.3799_2.peg, 1165942.3.2424.peg, 1165942.3.3132.peg, 1165942.3.69.peg, BC49_RS14935, BC49_RS14930, BC49_RS11245, BC49_RS11235, BC49_RS11240, BC49_RS23935, 1165942.3.2159.peg, 1165942.3.4811_5.peg, 1165942.3.503_4.peg, 1165942.3.3132_1.peg, 1165942.3.69_1.peg, 1165942.3.70_6.peg, 1165942.3.4964.peg, 1165942.3.1541_2.peg, 1165942.3.52_4.peg, 1165942.3.1580.peg, 1165942.3.504.peg, 1165942.3.1458_3.peg, 1165942.3.1843_2.peg, 1165942.3.71.peg

Subsystem: Glycine, serine, alanine, and threonine metabolism